1984871.0 (lanl/friendlyNets): Pyrimidine metabolism
Organism: Bifidobacterium vansinderenii
41 reactions and 32 genes.
The model file names no subsystems; reactions are grouped by the subsystem or pathway that their identifiers have in BiGG, VMH, KEGG or MetaCyc, so a group may be only a fragment of its pathway.

reaction | equation | compartment | EC | gene rule | PMID
ATP:CMP phosphotransferase | ATP + CMP + H+ <=> ADP + CDP | cytosol | 2.7.4.14, 2.7.4.25 | WP_093959534.1 | -
2'-Deoxycytidine diphosphate:oxidized-thioredoxin 2'-oxidoreductase | CDP + trdrd => H2O + dCDP + trdox | cytosol | 1.17.4.1 | WP_093960617.1 and WP_233133651.1 and WP_093960618.1 | -
ATP:dCMP phosphotransferase | dCMP + ATP + H+ <=> dCDP + ADP | cytosol | 2.7.4.14, 2.7.4.25 | WP_093959534.1 | -
NADPH:oxidized-thioredoxin oxidoreductase | NADPH + H+ + trdox <=> NADP + trdrd | cytosol | 1.6.4.5, 1.8.1.9 | WP_093960383.1 or WP_093960791.1 | -
2'-Deoxyuridine 5'-triphosphate:oxydized-thioredoxin 2'-oxidoreductase | trdrd + CTP => dCTP + trdox + H2O | cytosol | 1.17.4.2 | WP_093960038.1 | -
dCTP aminohydrolase (dUMP-forming) | 2 H2O + dCTP => dUMP + PPi + NH3 + H+ | cytosol | 3.5.4.30 | WP_093960816.1 | -
ATP:dUMP phosphotransferase | ATP + H+ + dUMP <=> dUDP + ADP | cytosol | 2.7.4.4, 2.7.4.9 | WP_093960856.1 | -
2'-Deoxyuridine 5'-monophosphate phosphohydrolase | H2O + dUMP => Phosphate + Deoxyuridine | cytosol | 3.1.3.5 | WP_143248649.1 or WP_093960748.1 or WP_093961464.1 | -
deoxyuridine:orthophosphate 2-deoxy-D-ribosyltransferase | Phosphate + Deoxyuridine <=> Uracil + deoxyribose-1-phosphate | cytosol | 2.4.2.1, 2.4.2.23, 2.4.2.3 | WP_093961360.1 or WP_093961362.1 | -
UMP:diphosphate phospho-alpha-D-ribosyltransferase | Uracil + PRPP => PPi + H+ + UMP | cytosol | 2.4.2.9 | WP_093961188.1 | -
Uridine 5'-monophosphate phosphohydrolase | H2O + UMP => Uridine + Phosphate | cytosol | 3.1.3.5 | WP_093961464.1 or WP_143248649.1 or WP_093960748.1 | -
Uridine ribohydrolase | H2O + Uridine <=> Uracil + D-Ribose | cytosol | 3.2.2.3, 3.2.2.8 | WP_093960862.1 | -
Uridine:phosphate alpha-D-ribosyltransferase | Phosphate + Uridine <=> Uracil + Ribose 1-phosphate | cytosol | 2.4.2.2, 2.4.2.3 | WP_093961360.1 | -
Cytidine:orthophosphate alpha-D-ribosyltransferase | Phosphate + Cytidine <=> Cytosine + Ribose 1-phosphate | cytosol | 2.4.2.2 | WP_093961360.1 | -
Cytidine ribohydrolase | H2O + Cytidine <=> D-Ribose + Cytosine | cytosol | 3.2.2.3, 3.2.2.8 | WP_093960862.1 | -
ATP:UMP phosphotransferase | ATP + H+ + UMP <=> ADP + UDP | cytosol | 2.7.4.14, 2.7.4.22, 2.7.4.4 | WP_093961541.1 | -
thymidine:phosphate deoxy-alpha-D-ribosyltransferase | Thymidine + Phosphate <=> Thymine + deoxyribose-1-phosphate | cytosol | 2.4.2.2, 2.4.2.4 | WP_093961360.1 | -
5,10-Methylenetetrahydrofolate:dUMP C-methyltransferase | 5-10-Methylenetetrahydrofolate + dUMP => dTMP + Dihydrofolate | cytosol | 2.1.1.45 | WP_093960186.1 | -
Thymidylate 5'-phosphohydrolase | dTMP + H2O => Phosphate + Thymidine | cytosol | 3.1.3.35, 3.1.3.5 | WP_093961464.1 or WP_143248649.1 or WP_093960748.1 | -
ATP:dTMP phosphotransferase | ATP + H+ + dTMP <=> ADP + dTDP | cytosol | 2.7.4.12, 2.7.4.13, 2.7.4.9 | WP_093960856.1 | -
ATP:dTDP phosphotransferase | ATP + dTDP => ADP + TTP | cytosol | 2.7.4.6 | - | -
2'-Deoxyuridine 5'-triphosphate:oxydized-thioredoxin 2'-oxidoreductase | UTP + trdrd => dUTP + H2O + trdox | cytosol | 1.17.4.2 | WP_093960038.1 | -
dUTP nucleotidohydrolase | H2O + dUTP => PPi + 2 H+ + dUMP | cytosol | 3.6.1.19, 3.6.1.23 | WP_093961390.1 | -
2'-Deoxyuridine 5'-diphosphate:oxidized-thioredoxin 2'-oxidoreductase | UDP + trdrd => H2O + dUDP + trdox | cytosol | 1.17.4.1 | WP_093960617.1 and WP_233133651.1 and WP_093960618.1 | -
ATP:CDP phosphotransferase | ATP + CDP => ADP + CTP | cytosol | 2.7.4.6 | - | -
CTP diphosphohydrolase (diphosphate-forming) | H2O + CTP => PPi + CMP + 2 H+ | cytosol | 3.6.1.-, 3.6.1.65, 3.6.1.8 | WP_198947595.1 | -
2'-Deoxycytidine 5'-monophosphate phosphohydrolase | H2O + dCMP => Deoxycytidine + Phosphate | cytosol | 3.1.3.-, 3.1.3.5 | WP_093961464.1 or WP_143248649.1 or WP_093960748.1 | -
Deoxycytidine aminohydrolase | H2O + H+ + Deoxycytidine => Deoxyuridine + NH3 | cytosol | 3.5.4.14, 3.5.4.5 | WP_269843600.1 | -
(S)-Dihydroorotate amidohydrolase | H2O + S-Dihydroorotate <=> N-Carbamoyl-L-aspartate + H+ | cytosol | 3.5.2.3 | WP_093959436.1 | -
Cytidine-5'-monophosphate phosphohydrolase | H2O + CMP => Cytidine + Phosphate | cytosol | 3.1.3.5, 3.1.3.91 | WP_093961464.1 or WP_143248649.1 or WP_093960748.1 | -
Cytidine aminohydrolase | H2O + H+ + Cytidine => NH3 + Uridine | cytosol | 3.5.4.5 | WP_269843600.1 | -
P1,P4-bis(5'-uridyl)-tetraphosphate uridylohydrolase | UppppU + H2O => UTP + H+ + UMP | cytosol | 3.6.1.17 | WP_093959692.1 | -
Uridine triphosphate pyrophosphohydrolase | H2O + UTP => PPi + 2 H+ + UMP | cytosol | 3.6.1.19, 3.6.1.8 | WP_198947595.1 | -
UTP:L-glutamine amido-ligase (ADP-forming) | H2O + ATP + L-Glutamine + UTP => ADP + Phosphate + L-Glutamate + CTP + 2 H+ | cytosol | 6.3.4.2 | WP_093959343.1 | -
UTP:ammonia ligase(ADP-forming) | ATP + NH3 + UTP => ADP + Phosphate + CTP + 2 H+ | cytosol | 6.3.4.2 | WP_093959343.1 | -
hydrogen-carbonate:L-glutamine amido-ligase (ADP-forming, carbamate-phosphorylating) | H2O + 2 ATP + L-Glutamine + H2CO3 => 2 ADP + Phosphate + L-Glutamate + 2 H+ + Carbamoylphosphate | cytosol | 6.3.5.5 | WP_093960330.1 and WP_093960331.1 | -
Carbamoyl-phosphate:L-aspartate carbamoyltransferase | L-Aspartate + Carbamoylphosphate => Phosphate + H+ + N-Carbamoyl-L-aspartate | cytosol | 2.1.3.2 | WP_093959434.1 or WP_093959435.1 | -
(S)-dihydroorotate:NAD+ oxidoreductase | NAD + S-Dihydroorotate <=> NADH + H+ + Orotate | cytosol | 1.3.1.14, 1.3.3.2 | WP_093959438.1 or WP_093959437.1 | -
Orotidine-5'-phosphate:diphosphate phospho-alpha-D-ribosyl-transferase | PRPP + Orotate => PPi + H+ + Orotidylic acid | cytosol | 2.4.2.10 | WP_093959439.1 | -
orotidine-5'-phosphate carboxy-lyase (UMP-forming) | Orotidylic acid + H+ => UMP + CO2 | cytosol | 4.1.1.23 | WP_198947492.1 | -
ATP:UDP phosphotransferase | ATP + UDP => ADP + UTP | cytosol | 2.7.4.6 | - | -